Pathway: Monobactam biosynthesis - Bifidobacterium breve UCC2003
KEGG pathway bbru00261
Organism: Bifidobacterium breve UCC2003 (Prokaryotes > Bacteria > Actinomycetota > Bifidobacterium)
Projected from a reference pathway through KEGG orthologs, so not all of it need apply to this organism.
Class: Metabolism > Biosynthesis of other secondary metabolites

[Reactions]
* L-Aspartate => 4-Phospho-L-aspartate. ATP + L-Aspartate <=> ADP + 4-Phospho-L-aspartate (R00480, EC 2.7.2.4). Catalysed by aspartate kinase: askA (Bbr_0147).
* Pyruvate + L-Aspartate 4-semialdehyde => (2S,4S)-4-Hydroxy-2,3,4,5-tetrahydrodipicolinate. L-Aspartate 4-semialdehyde + Pyruvate <=> (2S,4S)-4-Hydroxy-2,3,4,5-tetrahydrodipicolinate + H2O (R10147, EC 4.3.3.7). Catalysed by 4-hydroxy-tetrahydrodipicolinate synthase: nanA (Bbr_0168), dapA2 (Bbr_0509).
* (2S,4S)-4-Hydroxy-2,3,4,5-tetrahydrodipicolinate => 2,3,4,5-Tetrahydrodipicolinate. 2,3,4,5-Tetrahydrodipicolinate + NAD+ + H2O <=> (2S,4S)-4-Hydroxy-2,3,4,5-tetrahydrodipicolinate + NADH + H+ (R04198, EC 1.17.1.8). Catalysed by 4-hydroxy-tetrahydrodipicolinate reductase: dapB (Bbr_0508).
* (2S,4S)-4-Hydroxy-2,3,4,5-tetrahydrodipicolinate => 2,3,4,5-Tetrahydrodipicolinate. 2,3,4,5-Tetrahydrodipicolinate + NADP+ + H2O <=> (2S,4S)-4-Hydroxy-2,3,4,5-tetrahydrodipicolinate + NADPH + H+ (R04199, EC 1.17.1.8). Catalysed by 4-hydroxy-tetrahydrodipicolinate reductase: dapB.

[Other genes on the map]
* asd (Bbr_0149): Aspartate-semialdehyde dehydrogenase [K00133; EC 1.2.1.11]
